Cardiolipin Biosynthesis CL(a-13:0/i-21:0/i-19:0/i-24:0) (SMP0048404, PW049310)

Organism: Homo sapiens
Category: Disease

Summary
Cardiolipin (CL) is an important component of the inner mitochondrial membrane where it constitutes about 20% of the total lipid composition. It is essential for the optimal function of numerous enzymes that are involved in mitochondrial energy metabolism. (Wikipedia) Cardiolipin biosynthesis occurs mainly in the mitochondria, but there also exists an alternative synthesis route for CDP-diacylglycerol that takes place in the endoplasmic reticulum. This second route may supplement this pathway. All membrane-localized enzymes are coloured dark green in the image. First, dihydroxyacetone phosphate (or glycerone phosphate) from glycolysis is used by the cytosolic enzyme glycerol-3-phosphate dehydrogenase [NAD(+)] to synthesize sn-glycerol 3-phosphate. Second, the mitochondrial outer membrane enzyme glycerol-3-phosphate acyltransferase esterifies an acyl-group to the sn-1 position of sn-glycerol 3-phosphate to form 1-acyl-sn-glycerol 3-phosphate (lysophosphatidic acid or LPA). Third, the enzyme 1-acyl-sn-glycerol-3-phosphate acyltransferase converts LPA into phosphatidic acid (PA or 1,2-diacyl-sn-glycerol 3-phosphate) by esterifying an acyl-group to the sn-2 position of the glycerol backbone. PA is then transferred to the inner mitochondrial membrane to continue cardiolipin synthesis. Fourth, magnesium-dependent phosphatidate cytidylyltransferase catalyzes the conversion of PA into CDP-diacylglycerol. Fifth, CDP-diacylglycerol--glycerol-3-phosphate 3-phosphatidyltransferase synthesizes phosphatidylglycerophosphate (PGP). Sixth, phosphatidylglycerophosphatase and protein-tyrosine phosphatase dephosphorylates PGP to form phosphatidylglycerol (PG). Last, cardiolipin synthase catalyzes the synthesis of cardiolipin by transferring a phosphatidyl group from a second CDP-diacylglycerol to PG. It requires a divalent metal cation cofactor. Newly synthesized cardiolipins undergo remodeling, a process carried out by the enzyme tafazzin. A mutated tafazzin gene disrupts this post-synthetic remodeling and causes Barth syndrome (BTHS), an X-linked human disease (PMID: 16973164). BTHS patients seem to lack acyl specificity and consequently, many potential cardiolipin species can exist (PMID: 16226238).

Reactions
1. NADH + Dihydroxyacetone phosphate + Hydrogen Ion => NAD + Glycerol 3-phosphate; catalyst: Glycerol-3-phosphate dehydrogenase [NAD(+)], cytoplasmic (GPD1)
2. Anteisotridecanoyl-CoA + Glycerol 3-phosphate => Coenzyme A + LPA(a-13:0/0:0); catalyst: Glycerol-3-phosphate acyltransferase 1, mitochondrial (GPAM)
3. Isoheneicosanoyl-CoA + LPA(a-13:0/0:0) => Coenzyme A + PA(a-13:0/i-21:0); catalyst: 1-acyl-sn-glycerol-3-phosphate acyltransferase epsilon (AGPAT5)
4. Cytidine triphosphate + PA(a-13:0/i-21:0) => CDP-DG(a-13:0/i-21:0) + Pyrophosphate; catalyst: Phosphatidate cytidylyltransferase 2 (CDS2); EC 2.7.7.41
5. CDP-DG(a-13:0/i-21:0) + Glycerol 3-phosphate => Cytidine monophosphate + PGP(a-13:0/i-21:0); catalyst: CDP-diacylglycerol--glycerol-3-phosphate 3-phosphatidyltransferase, mitochondrial (PGS1); EC 2.7.8.5
6. PGP(a-13:0/i-21:0) + Water => PG(a-13:0/i-21:0) + Phosphate; catalyst: Phosphatidylglycerophosphatase and protein-tyrosine phosphatase 1 (PTPMT1)
7. CDP-DG(i-19:0/i-24:0) + PG(a-13:0/i-21:0) => Cytidine monophosphate + CL(a-13:0/i-21:0/i-19:0/i-24:0); catalyst: Cardiolipin synthase (CRLS1)

Linked pathways
Glycolysis via Dihydroxyacetone phosphate

Proteins
Phosphatidate cytidylyltransferase 2 (CDS2, O95674); Cardiolipin synthase (CRLS1, Q9UJA2); CDP-diacylglycerol--glycerol-3-phosphate 3-phosphatidyltransferase, mitochondrial (PGS1, Q32NB8); Glycerol-3-phosphate acyltransferase 1, mitochondrial (GPAM, Q9HCL2); Glycerol-3-phosphate dehydrogenase [NAD(+)], cytoplasmic (GPD1, P21695); Phosphatidylglycerophosphatase and protein-tyrosine phosphatase 1 (PTPMT1, Q8WUK0); 1-acyl-sn-glycerol-3-phosphate acyltransferase epsilon (AGPAT5, Q9NUQ2)

Metabolites
Anteisotridecanoyl-CoA; CDP-DG(a-13:0/i-21:0); CDP-DG(i-19:0/i-24:0); CL(a-13:0/i-21:0/i-19:0/i-24:0); Coenzyme A; Cytidine monophosphate; Cytidine triphosphate; Dihydroxyacetone phosphate; Glycerol 3-phosphate; Hydrogen Ion; Isoheneicosanoyl-CoA; LPA(a-13:0/0:0); NAD; NADH; PA(a-13:0/i-21:0); PG(a-13:0/i-21:0); PGP(a-13:0/i-21:0); Phosphate; Pyrophosphate; Water

References
PMID 16678169, PMID 21173190, PMID 22409430, PMID 18238778, PMID 16460752, PMID 24549054, PMID 7772607, PMID 14702039, PMID 17974005